Cardiolipin Biosynthesis CL(18:0/18:1(9Z)/18:0/18:2(9Z,12Z)) (SMP0028157, PW029034)

Organism: Homo sapiens
Category: Metabolite Pathway / Metabolic

Summary:
Cardiolipin (CL) is an important component of the inner mitochondrial membrane where it constitutes about 20% of the total lipid composition. It is essential for the optimal function of numerous enzymes that are involved in mitochondrial energy metabolism. (Wikipedia) Cardiolipin biosynthesis occurs mainly in the mitochondria, but there also exists an alternative synthesis route for CDP-diacylglycerol that takes place in the endoplasmic reticulum. This second route may supplement this pathway. All membrane-localized enzymes are coloured dark green in the image. First, dihydroxyacetone phosphate (or glycerone phosphate) from glycolysis is used by the cytosolic enzyme glycerol-3-phosphate dehydrogenase [NAD(+)] to synthesize sn-glycerol 3-phosphate. Second, the mitochondrial outer membrane enzyme glycerol-3-phosphate acyltransferase esterifies an acyl-group to the sn-1 position of sn-glycerol 3-phosphate to form 1-acyl-sn-glycerol 3-phosphate (lysophosphatidic acid or LPA). Third, the enzyme 1-acyl-sn-glycerol-3-phosphate acyltransferase converts LPA into phosphatidic acid (PA or 1,2-diacyl-sn-glycerol 3-phosphate) by esterifying an acyl-group to the sn-2 position of the glycerol backbone. PA is then transferred to the inner mitochondrial membrane to continue cardiolipin synthesis. Fourth, magnesium-dependent phosphatidate cytidylyltransferase catalyzes the conversion of PA into CDP-diacylglycerol. Fifth, CDP-diacylglycerol--glycerol-3-phosphate 3-phosphatidyltransferase synthesizes phosphatidylglycerophosphate (PGP). Sixth, phosphatidylglycerophosphatase and protein-tyrosine phosphatase dephosphorylates PGP to form phosphatidylglycerol (PG). Last, cardiolipin synthase catalyzes the synthesis of cardiolipin by transferring a phosphatidyl group from a second CDP-diacylglycerol to PG. It requires a divalent metal cation cofactor.

Proteins:
Phosphatidate cytidylyltransferase 2 (CDS2, O95674); Cardiolipin synthase (CRLS1, Q9UJA2); CDP-diacylglycerol--glycerol-3-phosphate 3-phosphatidyltransferase, mitochondrial (PGS1, Q32NB8); Glycerol-3-phosphate acyltransferase 1, mitochondrial (GPAM, Q9HCL2); Glycerol-3-phosphate dehydrogenase [NAD(+)], cytoplasmic (GPD1, P21695); Phosphatidylglycerophosphatase and protein-tyrosine phosphatase 1 (PTPMT1, Q8WUK0); 1-acyl-sn-glycerol-3-phosphate acyltransferase epsilon (AGPAT5, Q9NUQ2)

Metabolites:
CDP-DG(18:0/18:1(9Z)); CDP-DG(18:0/18:2(9Z,12Z)); CL(18:0/18:1(9Z)/18:0/18:2(9Z,12Z)); Coenzyme A; Cytidine monophosphate; Cytidine triphosphate; Dihydroxyacetone phosphate; Glycerol 3-phosphate; Hydrogen Ion; LPA(18:0/0:0); NAD; NADH; Oleoyl-CoA; PA(18:0/18:1(9Z)); PG(18:0/18:1(9Z)); PGP(18:0/18:1(9Z)); Phosphate; Pyrophosphate; Stearoyl-CoA; Water

Steps:
1. NADH + Dihydroxyacetone phosphate + Hydrogen Ion => NAD + Glycerol 3-phosphate; enzyme: Glycerol-3-phosphate dehydrogenase [NAD(+)], cytoplasmic (GPD1)
2. Stearoyl-CoA + Glycerol 3-phosphate => Coenzyme A + LPA(18:0/0:0); enzyme: Glycerol-3-phosphate acyltransferase 1, mitochondrial (GPAM)
3. LPA(18:0/0:0) + Oleoyl-CoA => Coenzyme A + PA(18:0/18:1(9Z)); enzyme: 1-acyl-sn-glycerol-3-phosphate acyltransferase epsilon (AGPAT5)
4. Cytidine triphosphate + PA(18:0/18:1(9Z)) => CDP-DG(18:0/18:1(9Z)) + Pyrophosphate; enzyme: Phosphatidate cytidylyltransferase 2 (CDS2); EC 2.7.7.41
5. CDP-DG(18:0/18:1(9Z)) + Glycerol 3-phosphate => Cytidine monophosphate + PGP(18:0/18:1(9Z)); enzyme: CDP-diacylglycerol--glycerol-3-phosphate 3-phosphatidyltransferase, mitochondrial (PGS1); EC 2.7.8.5
6. Water + PGP(18:0/18:1(9Z)) => PG(18:0/18:1(9Z)) + Phosphate; enzyme: Phosphatidylglycerophosphatase and protein-tyrosine phosphatase 1 (PTPMT1)
7. PG(18:0/18:1(9Z)) + CDP-DG(18:0/18:2(9Z,12Z)) => Cytidine monophosphate + CL(18:0/18:1(9Z)/18:0/18:2(9Z,12Z)); enzyme: Cardiolipin synthase (CRLS1)

Linked pathways:
Glycolysis via Dihydroxyacetone phosphate

References:
PMID 16678169, PMID 21173190, PMID 22409430, PMID 18238778, PMID 16460752, PMID 24549054, PMID 7772607, PMID 14702039, PMID 17974005